fatty acid beta-oxidation II (peroxisome) in Phenylobacterium zucineum
Subsystem of Phenylobacterium-zucineum (paromita98/RECONSTRUCTION-OF-GENOME-SCALE-METABOLIC-MODEL), a genome-scale metabolic model of Phenylobacterium zucineum. It holds 65 reactions and 6 genes.

1. Succinyl-CoA:acetyl-CoA C-acyltransferase (rxn00598_c0), EC 2.3.1.9, 2.3.1.16
   CoA + 3-Oxoadipyl-CoA → Acetyl-CoA + Succinyl-CoA  (cytosol)
   Genes: NC_011144_1_3651537_3652730 or NC_011144_1_438649_439815

2. acetyl-CoA:propanoyl-CoA 2-C-acetyltransferase (rxn00676_c0), EC 2.3.1.9, 2.3.1.16
   Acetyl-CoA + Propionyl-CoA ⇌ CoA + 2-Methylacetoacetyl-CoA  (cytosol)
   Genes: NC_011144_1_3651537_3652730 or NC_011144_1_438649_439815

3. butanoyl-CoA:acetyl-CoA C-butanoyltransferase (rxn00874_c0), EC 2.3.1.9, 2.3.1.16
   Acetyl-CoA + Butyryl-CoA ⇌ CoA + 3-Oxohexanoyl-CoA  (cytosol)
   Genes: NC_011144_1_3651537_3652730 or NC_011144_1_438649_439815

4. (S)-Hydroxyhexanoyl-CoA:NAD+ oxidoreductase (rxn03249_c0), EC 1.1.1.35
   NAD + (S)-Hydroxyhexanoyl-CoA ⇌ H+ + NADH + 3-Oxohexanoyl-CoA  (cytosol)
   Genes: NC_011144_1_3649523_3651433

5. Octanoyl-CoA:acetyl-CoA C-acyltransferase (rxn02680_c0), EC 2.3.1.9, 2.3.1.16
   Acetyl-CoA + Octanoyl-CoA ⇌ CoA + 3-Oxodecanoyl-CoA  (cytosol)
   Genes: NC_011144_1_3651537_3652730 or NC_011144_1_438649_439815

6. (S)-Hydroxydecanoyl-CoA:NAD+ oxidoreductase (rxn03244_c0), EC 1.1.1.35
   NAD + (S)-Hydroxydecanoyl-CoA ⇌ H+ + NADH + 3-Oxodecanoyl-CoA  (cytosol)
   Genes: NC_011144_1_3649523_3651433

7. myristoyl-CoA:acetylCoA C-myristoyltransferase (rxn02804_c0), EC 2.3.1.9, 2.3.1.16
   Acetyl-CoA + Myristoyl-CoA ⇌ CoA + 3-Oxopalmitoyl-CoA  (cytosol)
   Genes: NC_011144_1_3651537_3652730 or NC_011144_1_438649_439815

8. (S)-3-Hydroxyhexadecanoyl-CoA:NAD+ oxidoreductase (rxn03239_c0), EC 1.1.1.35
   NAD + (S)-3-Hydroxyhexadecanoyl-CoA ⇌ H+ + NADH + 3-Oxopalmitoyl-CoA  (cytosol)
   Genes: NC_011144_1_3649523_3651433

9. Decanoyl-CoA:acetyl-CoA C-acyltransferase (rxn03243_c0), EC 2.3.1.9, 2.3.1.16
   Acetyl-CoA + Decanoyl-CoA ⇌ CoA + 3-Oxododecanoyl-CoA  (cytosol)
   Genes: NC_011144_1_3651537_3652730 or NC_011144_1_438649_439815

10. (S)-3-Hydroxydodecanoyl-CoA:NAD+ oxidoreductase (rxn03242_c0), EC 1.1.1.35
   NAD + (S)-3-Hydroxydodecanoyl-CoA ⇌ H+ + NADH + 3-Oxododecanoyl-CoA  (cytosol)
   Genes: NC_011144_1_3649523_3651433

11. Hexanoyl-CoA:acetyl-CoA C-acyltransferase (rxn03248_c0), EC 2.3.1.9, 2.3.1.16
   Acetyl-CoA + Hexanoyl-CoA ⇌ CoA + 3-Oxooctanoyl-CoA  (cytosol)
   Genes: NC_011144_1_3651537_3652730 or NC_011144_1_438649_439815

12. (S)-Hydroxyoctanoyl-CoA:NAD+ oxidoreductase (rxn03246_c0), EC 1.1.1.35
   NAD + (S)-Hydroxyoctanoyl-CoA ⇌ H+ + NADH + 3-Oxooctanoyl-CoA  (cytosol)
   Genes: NC_011144_1_3649523_3651433

13. rxn03796 (rxn03796_c0), EC 2.3.1.9, 2.3.1.16
   CoA + Benzoyl acetyl-CoA ⇌ H+ + Acetyl-CoA + Benzoyl-CoA  (cytosol)
   Genes: NC_011144_1_3651537_3652730 or NC_011144_1_438649_439815

14. Acyl-CoA:acetyl-CoA C-acyltransferase (rxn05831_c0), EC 2.3.1.9, 2.3.1.16
   Acetyl-CoA + Acyl-CoA ⇌ CoA + 3-Oxoacyl-CoA  (cytosol)
   Genes: NC_011144_1_3651537_3652730 or NC_011144_1_438649_439815

15. (3S)-3-Hydroxyacyl-CoA:NAD+ oxidoreductase (rxn06037_c0), EC 1.1.1.35
   NAD + (S)-3-Hydroxyacyl-CoA ⇌ H+ + NADH + 3-Oxoacyl-CoA  (cytosol)
   Genes: NC_011144_1_3649523_3651433

16. Lauroyl-CoA:acetyl-CoA C-acyltransferase (rxn06510_c0), EC 2.3.1.9, 2.3.1.16
   Acetyl-CoA + Lauroyl-CoA ⇌ CoA + 3-Oxotetradecanoyl-CoA  (cytosol)
   Genes: NC_011144_1_3651537_3652730 or NC_011144_1_438649_439815

17. (S)-3-Hydroxytetradecanoyl-CoA:NAD+ oxidoreductase (rxn06777_c0), EC 1.1.1.35
   H+ + NADH + 3-Oxotetradecanoyl-CoA → NAD + (S)-3-Hydroxytetradecanoyl-CoA  (cytosol)
   Genes: NC_011144_1_3649523_3651433

18. (S)-3-Hydroxytetradecanoyl-CoA hydro-lyase (rxn03241_c0), EC 4.2.1.17
   (S)-3-Hydroxytetradecanoyl-CoA ⇌ H2O + (2E)-Tetradecenoyl-CoA  (cytosol)
   Genes: NC_011144_1_3649514_3651364

19. rxn07681 (rxn07681_c0), EC 2.3.1.9, 2.3.1.16
   Acetyl-CoA + OPC6-CoA ⇌ CoA + 3-Oxo-OPC8-CoA  (cytosol)
   Genes: NC_011144_1_3651537_3652730 or NC_011144_1_438649_439815

20. rxn07680 (rxn07680_c0), EC 1.1.1.35
   NAD + 3-Hydroxy-OPC8-CoA ⇌ H+ + NADH + 3-Oxo-OPC8-CoA  (cytosol)
   Genes: NC_011144_1_3649523_3651433

21. rxn07685 (rxn07685_c0), EC 2.3.1.9, 2.3.1.16
   Acetyl-CoA + OPC4-CoA ⇌ CoA + 3-Oxo-OPC6-CoA  (cytosol)
   Genes: NC_011144_1_3651537_3652730 or NC_011144_1_438649_439815

22. rxn07684 (rxn07684_c0), EC 1.1.1.35
   NAD + 3-Hydroxy-OPC6-CoA ⇌ H+ + NADH + 3-Oxo-OPC6-CoA  (cytosol)
   Genes: NC_011144_1_3649523_3651433

23. rxn07689 (rxn07689_c0), EC 2.3.1.9, 2.3.1.16
   Acetyl-CoA + (+)-7-Isojasmonic acid CoA ⇌ CoA + 3-Oxo-OPC4-CoA  (cytosol)
   Genes: NC_011144_1_3651537_3652730 or NC_011144_1_438649_439815

24. rxn07688 (rxn07688_c0), EC 1.1.1.35
   NAD + 3-Hydroxy-OPC4-CoA ⇌ H+ + NADH + 3-Oxo-OPC4-CoA  (cytosol)
   Genes: NC_011144_1_3649523_3651433

25. rxn07727 (rxn07727_c0), EC 2.3.1.9, 2.3.1.16
   Acetyl-CoA + (4Z,7Z,10Z,13Z,16Z,19Z)-Docosahexaenoyl-CoA ⇌ CoA + (6Z,9Z,12Z,15Z,18Z,21Z)-3-Oxotetracosahexa-6,9,12,15,18,21-enoyl-CoA  (cytosol)
   Genes: NC_011144_1_3651537_3652730 or NC_011144_1_438649_439815

26. rxn07743 (rxn07743_c0), EC 2.3.1.9, 2.3.1.16
   Acetyl-CoA + (4Z,7Z,10Z,13Z,16Z)-Docosapentaenoyl-CoA ⇌ CoA + (6Z,9Z,12Z,15Z,18Z)-3-Oxotetracosapenta-6,9,12,15,18-enoyl-CoA  (cytosol)
   Genes: NC_011144_1_3651537_3652730 or NC_011144_1_438649_439815

27. 7-methyl-3-oxo-6-octenoyl-CoA:acetyl-CoA C-acyltransferase (rxn07880_c0), EC 2.3.1.9, 2.3.1.16
   CoA + 7-Methyl-3-oxo-6-octenoyl-CoA ⇌ Acetyl-CoA + 5-Methylhex-4-enoyl-CoA  (cytosol)
   Genes: NC_011144_1_3651537_3652730 or NC_011144_1_438649_439815

28. 3-methylcrotonyl-CoA:acetyl-CoA C-acyltransferase (rxn07884_c0), EC 2.3.1.9, 2.3.1.16
   CoA + 5-Methyl-3-oxo-4-hexenoyl-CoA ⇌ H+ + Acetyl-CoA + Dimethylacryloyl-CoA  (cytosol)
   Genes: NC_011144_1_3651537_3652730 or NC_011144_1_438649_439815

29. 3-Hydroxyisopentyl-CoA hydro-lyase (rxn02888_c0), EC 4.2.1.17
   3-Hydroxyisovaleryl-CoA ⇌ H+ + H2O + Dimethylacryloyl-CoA  (cytosol)
   Genes: NC_011144_1_3649514_3651364

30. (S)-3-Hydroxybutanoyl-CoA:NAD+ oxidoreductase (rxn01451_c0), EC 1.1.1.35
   NAD + (S)-3-Hydroxybutyryl-CoA ⇌ H+ + NADH + Acetoacetyl-CoA  (cytosol)
   Genes: NC_011144_1_3649523_3651433

31. 3-Hydroxypropionyl-CoA hydro-lyase (rxn02181_c0), EC 4.2.1.17
   3-Hydroxypropanoyl-CoA ⇌ H2O + Acrylyl-CoA  (cytosol)
   Genes: NC_011144_1_3649514_3651364

32. (S)-3-Hydroxydodecanoyl-CoA hydro-lyase (rxn02911_c0), EC 4.2.1.17
   (S)-3-Hydroxydodecanoyl-CoA ⇌ H2O + (2E)-Dodecenoyl-CoA  (cytosol)
   Genes: NC_011144_1_3649514_3651364

33. (2S,3S)-3-Hydroxy-2-methylbutanoyl-CoA hydro-liase (rxn02934_c0), EC 4.2.1.17
   2-methyl-3-hydroxy-butyryl-CoA ⇌ H2O + Tiglyl-CoA  (cytosol)
   Genes: NC_011144_1_3649514_3651364

34. Enoyl-CoA-hydratase-1 (rxn13450_c0), EC 4.2.1.17
   H+ + H2O + Tiglyl-CoA ⇌ 3-Hydroxy-2-methyl-butyryl-CoA  (cytosol)
   Genes: NC_011144_1_3649514_3651364

35. (S)-3-Hydroxyisobutyryl-CoA hydro-lyase (rxn02949_c0), EC 4.2.1.17
   H2O + Methacrylyl-CoA ⇌ (S)-3-Hydroxyisobutyryl-CoA  (cytosol)
   Genes: NC_011144_1_3649514_3651364

36. (S)-3-Hydroxyhexadecanoyl-CoA hydro-lyase (rxn03240_c0), EC 4.2.1.17
   (S)-3-Hydroxyhexadecanoyl-CoA ⇌ H2O + (2E)-Hexadecenoyl-CoA  (cytosol)
   Genes: NC_011144_1_3649514_3651364

37. (S)-Hydroxydecanoyl-CoA hydro-lyase (rxn03245_c0), EC 4.2.1.17
   (S)-Hydroxydecanoyl-CoA ⇌ H2O + (2E)-Decenoyl-CoA  (cytosol)
   Genes: NC_011144_1_3649514_3651364

38. (S)-Hydroxyoctanoyl-CoA hydro-lyase (rxn03247_c0), EC 4.2.1.17
   (S)-Hydroxyoctanoyl-CoA ⇌ H2O + (2E)-Octenoyl-CoA  (cytosol)
   Genes: NC_011144_1_3649514_3651364

39. (S)-Hydroxyhexanoyl-CoA hydro-lyase (rxn03250_c0), EC 4.2.1.17
   (S)-Hydroxyhexanoyl-CoA ⇌ H2O + (2E)-Hexenoyl-CoA  (cytosol)
   Genes: NC_011144_1_3649514_3651364

40. 3alpha,7alpha,24-trihydroxy-5beta-cholestanoyl-CoA:NAD+ oxidoreductase (rxn03287_c0), EC 1.1.1.35
   NAD + 3alpha,7alpha,24-Trihydroxy-5beta-cholestanoyl-CoA ⇌ H+ + NADH + 3alpha,7alpha-Dihydroxy-5beta-24-oxocholestanoyl-CoA  (cytosol)
   Genes: NC_011144_1_3649523_3651433

41. acetyl-CoA C-acyltransferase, putative / 3-ketoacyl-CoA thiolase, putative (rxn03288_c0), EC 2.3.1.9, 2.3.1.16
   CoA + 3alpha,7alpha-Dihydroxy-5beta-24-oxocholestanoyl-CoA → Propionyl-CoA + Chenodeoxyglycocholoyl-CoA  (cytosol)
   Genes: NC_011144_1_3651537_3652730 or NC_011144_1_438649_439815

42. 3alpha,7alpha,12alpha,24-tetrahydroxy-5beta-cholestanoyl-CoA:NAD+ oxidoreductase (rxn03289_c0), EC 1.1.1.35
   NAD + 3alpha,7alpha,12alpha,24-Tetrahydroxy-5beta-cholestanoyl-CoA ⇌ H+ + NADH + 3alpha,7alpha,12alpha-Trihydroxy-5beta-24-oxocholestanoyl-CoA  (cytosol)
   Genes: NC_011144_1_3649523_3651433

43. 3alpha,7alpha,12alpha,24-tetrahydroxy-5beta-cholestanoyl-CoA:NAD+ oxidoreductase (rxn15495_c0), EC 1.1.1.35
   NAD + (24R,25R)-3alpha,7alpha,12alpha,24-Tetrahydroxy-5beta-cholestan-26- oyl-CoA ⇌ H+ + NADH + 3alpha,7alpha,12alpha-Trihydroxy-5beta-24-oxocholestanoyl-CoA  (cytosol)
   Genes: NC_011144_1_3649523_3651433

44. (3S)-3-Hydroxyacyl-CoA:NAD+ oxidoreductase (rxn03860_c0), EC 1.1.1.35
   NAD + (Hydroxymethylphenyl)succinyl-CoA ⇌ H+ + NADH + Benzoylsuccinyl-CoA  (cytosol)
   Genes: NC_011144_1_3649523_3651433

45. cis-2-Methyl-5-isopropylhexa-2,5-dienoyl-CoA hydro-lyase (rxn04274_c0), EC 4.2.1.17
   H2O + cis-2-Methyl-5-isopropylhexa-2,5-dienoyl-CoA ⇌ 3-Hydroxy-2,6-dimethyl-5-methylene-heptanoyl-CoA  (cytosol)
   Genes: NC_011144_1_3649514_3651364

46. trans-2-Methyl-5-isopropylhexa-2,5-dienoyl-CoA hydro-lyase (rxn04275_c0), EC 4.2.1.17
   H2O + trans-2-Methyl-5-isopropylhexa-2,5-dienoyl-CoA ⇌ 3-Hydroxy-2,6-dimethyl-5-methylene-heptanoyl-CoA  (cytosol)
   Genes: NC_011144_1_3649514_3651364

47. (S)-3-hydroxyacyl-CoA:NAD+ oxidoreductase (rxn04750_c0), EC 1.1.1.35
   H+ + NADH + 3-Oxoadipyl-CoA → NAD + (3S)-3-Hydroxyadipyl-CoA  (cytosol)
   Genes: NC_011144_1_3649523_3651433

48. (3S)-3-hydroxyacyl-CoA hydro-lyase (rxn04751_c0), EC 4.2.1.17
   H2O + 5-Carboxy-2-pentenoyl-CoA ⇌ H+ + (3S)-3-Hydroxyadipyl-CoA  (cytosol)
   Genes: NC_011144_1_3649514_3651364

49. (3S)-3-Hydroxyacyl-CoA hydro-lyase (rxn06216_c0), EC 4.2.1.17
   (S)-3-Hydroxyacyl-CoA ⇌ H2O + trans-2-Enoyl-CoA  (cytosol)
   Genes: NC_011144_1_3649514_3651364

50. (3R)-3-Hydroxyacyl-CoA hydro-lyase (rxn06347_c0), EC 4.2.1.17
   (R)-3-Hydroxyacyl-CoA ⇌ H2O + cis-2,3-Dehydroacyl-CoA  (cytosol)
   Genes: NC_011144_1_3649514_3651364

51. rxn07679 (rxn07679_c0), EC 4.2.1.17
   3-Hydroxy-OPC8-CoA ⇌ H2O + trans-2-Enoyl-OPC8-CoA  (cytosol)
   Genes: NC_011144_1_3649514_3651364

52. rxn07683 (rxn07683_c0), EC 4.2.1.17
   3-Hydroxy-OPC6-CoA ⇌ H2O + trans-2-Enoyl-OPC6-CoA  (cytosol)
   Genes: NC_011144_1_3649514_3651364

53. rxn07687 (rxn07687_c0), EC 4.2.1.17
   3-Hydroxy-OPC4-CoA ⇌ H2O + trans-2-Enoyl-OPC4-CoA  (cytosol)
   Genes: NC_011144_1_3649514_3651364

54. 3-hydroxy-5-methylhex-4-enoyl-CoA hydro-lyase (rxn07882_c0), EC 4.2.1.17
   H2O + (2E)-5-Methylhexa-2,4-dienoyl-CoA ⇌ 3-Hydroxy-5-methylhex-4-enoyl-CoA  (cytosol)
   Genes: NC_011144_1_3649514_3651364

55. 3-hydroxy-5-methylhex-4-enoyl-CoA:NAD+ oxidoreductase (rxn07883_c0), EC 1.1.1.35
   NAD + 3-Hydroxy-5-methylhex-4-enoyl-CoA ⇌ H+ + NADH + 5-Methyl-3-oxo-4-hexenoyl-CoA  (cytosol)
   Genes: NC_011144_1_3649523_3651433

56. 3-hydroxyacyl-CoA dehydratase (3-hydroxyoctadecanoyl-CoA) (rxn08413_c0), EC 4.2.1.17
   (S)-3-Hydroxyoctadecanoyl-CoA ⇌ H2O + (2E)-Octadecenoyl-CoA  (cytosol)
   Genes: NC_011144_1_3649514_3651364

57. 3-hydroxyacyl-CoA dehydrogenase (3-oxooctadecanoyl-CoA) (rxn08700_c0), EC 1.1.1.35
   NAD + (S)-3-Hydroxyoctadecanoyl-CoA → H+ + NADH + 3-Oxostearoyl-CoA  (cytosol)
   Genes: NC_011144_1_3649523_3651433

58. 3-ketoacyl-CoA thiolase (rxn08767_c0), EC 2.3.1.9, 2.3.1.16
   CoA + 3-Oxostearoyl-CoA → H+ + Acetyl-CoA + Palmitoyl-CoA  (cytosol)
   Genes: NC_011144_1_3651537_3652730 or NC_011144_1_438649_439815

59. acyl-CoA oxidase (hexadecanoyl-CoA), peroxisomal (rxn09476_c0), EC 1.3.3.6
   O2 + Palmitoyl-CoA → H2O2 + (2E)-Hexadecenoyl-CoA  (cytosol)
   Genes: NC_011144_1_287125_285953

60. acyl-CoA oxidase (octadecanoyl-CoA), peroxisomal (rxn09475_c0), EC 1.3.3.6
   H+ + O2 + strcoa → H2O2 + (2E)-Octadecenoyl-CoA  (cytosol)
   Genes: NC_011144_1_287125_285953

61. acyl-CoA oxidase (rxn09477_c0), EC 1.3.3.6
   O2 + Myristoyl-CoA → H2O2 + (2E)-Tetradecenoyl-CoA  (cytosol)
   Genes: NC_011144_1_287125_285953

62. acyl-CoA oxidase (dodecanoyl-CoA), peroxisomal (rxn09478_c0), EC 1.3.3.6
   O2 + Lauroyl-CoA → H2O2 + (2E)-Dodecenoyl-CoA  (cytosol)
   Genes: NC_011144_1_287125_285953

63. acyl-CoA oxidase (decanoyl-CoA), peroxisomal (rxn09479_c0), EC 1.3.3.6
   O2 + Decanoyl-CoA → H2O2 + (2E)-Decenoyl-CoA  (cytosol)
   Genes: NC_011144_1_287125_285953

64. Enoyl-CoA hydratase (rxn11152_c0), EC 4.2.1.17
   H+ + H2O + Methacrylyl-CoA ⇌ 3-Hydroxyisobutyryl-CoA  (cytosol)
   Genes: NC_011144_1_3649514_3651364

65. 3-Hydroxy-2-methylpropanoate:NAD+ oxidoreductase (rxn15510_c0), EC 1.1.1.35
   NAD + (2R)-3-hydroxy-2-methylpropanoate ⇌ H+ + NADH + (2S)-2-methyl-3-oxopropanoate  (cytosol)
   Genes: NC_011144_1_3649523_3651433 or NC_011144_1_1883576_1882701